Atrazine degradation in Paenibacillus mucilaginosus 3016
Subsystem of Path2Models BMID000000141489, a genome-scale metabolic model of Paenibacillus mucilaginosus 3016. It holds 1 reaction and 3 genes.
The model assigns no subsystems; reactions are grouped by the KEGG pathway of their KEGG reaction, so a group may be only a fragment of its pathway. Arrows are two-way because the pipeline did not curate directions.

1. Urea amidohydrolase (MNXR5297_i), EC 3.5.1.5
   2 H(+) + urea + H2O ⇌ CO(2) + 2 NH4(+)  (intracellular)
   Genes: PM3016_1089 or PM3016_1090 or PM3016_1091